AGORA2 Staphylococcus epidermidis AU12 03: Purine catabolism
Organism: Staphylococcus epidermidis AU12 03
13 reactions and 16 genes.

1. 5aizc decarboxylase (5AIZCDC), EC 4.1.1.21
   5-amino-1-(5-phospho-D-ribosyl)imidazole-4-carboxylate + H+ → 5-amino-1-(5-phospho-D-ribosyl)imidazole + CO2  (cytosol)
   Genes: (B440_RS07550 and B440_RS07545) or B440_RS07550 or B440_RS07545 or WP_002502130.1
   MetaNetX MNXR81638

2. 5-Hydroxyisourate amidohydrolase (5HISAH)
   5-Hydroxyisourate + H2O ⇌ 5-Hydroxy-2-oxo-4-ureido-2,5-dihydro-1H-imidazole-5-carboxylate + H+  (cytosol)
   Genes: B440_RS08120 or EQW00_RS08235

3. adenosine hydrolase (ADNUC), EC 3.2.2.8
   Adenosine + H2O → Adenine + D-ribose  (cytosol)
   Genes: B440_RS07510
   MetaNetX MNXR68287

4. Purine-Nucleoside Phosphorylase (Deoxyadenosine) (PUNP2), EC 2.4.2.1
   2-deoxyadenosine + phosphate ⇌ 2-Deoxy-D-ribose 1-phosphate + Adenine  (cytosol)
   Genes: B440_RS00750 or WP_002440540.1
   Rhea 27745; KEGG R02557; MetaNetX MNXR103344

5. Purine-Nucleoside Phosphorylase (Deoxyguanosine) (PUNP4), EC 2.4.2.1, 2.4.2.4
   Deoxyguanosine + phosphate ⇌ 2-Deoxy-D-ribose 1-phosphate + Guanine  (cytosol)
   Genes: B440_RS00750 or WP_002440540.1
   Rhea 27741; KEGG R01969; MetaNetX MNXR103346

6. Purine-Nucleoside Phosphorylase (Deoxyinosine) (PUNP6), EC 2.4.2.1, 2.4.2.4
   Deoxyinosine + phosphate ⇌ 2-Deoxy-D-ribose 1-phosphate + Hypoxanthine  (cytosol)
   Genes: B440_RS00750 or WP_002440540.1
   Rhea 27753; KEGG R02748; MetaNetX MNXR103348

7. Purine-Nucleoside Phosphorylase (Inosine) (PUNP5), EC 2.4.2.1, 2.4.2.15
   Inosine + phosphate ⇌ Hypoxanthine + alpha-D-Ribose 1-phosphate  (cytosol)
   Genes: B440_RS00750 or WP_002440540.1
   Rhea 27649; KEGG R01863; MetaNetX MNXR103347

8. Purine nucleoside:orthophosphate ribosyltransferase (PNSDOPRT)
   Nebularine + phosphate ⇌ Purine + alpha-D-Ribose 1-phosphate  (cytosol)
   Genes: WP_002440540.1

9. Purine-Nucleoside Phosphorylase (Guanosine) (PUNP3), EC 2.4.2.1, 2.4.2.15
   Guanosine + phosphate ⇌ Guanine + alpha-D-Ribose 1-phosphate  (cytosol)
   Genes: B440_RS00750 or WP_002440540.1
   Rhea 13236; KEGG R02147; MetaNetX MNXR103345

10. Urate-3-ribonucleoside:orthophosphate D-ribosyltransferase (URNRT)
   phosphate + Urate-3-ribonucleoside ⇌ alpha-D-Ribose 1-phosphate + Urate  (cytosol)
   Genes: WP_002440546.1 or B440_RS00760

11. Allantoate amidinohydrolase (ALLTAH), EC 3.5.3.4
   allantoate + H2O ⇌ (-)-Ureidoglycolate + Urea  (cytosol)
   Genes: hutG
   MetaNetX MNXR665

12. xanthine phosphoribosyltransferase (XPPT), EC 2.4.2.22, 2.4.2.8
   5-Phospho-alpha-D-ribose 1-diphosphate + Xanthine → Diphosphate + Xanthosine 5-phosphate  (cytosol)
   Genes: 1220510.3.1847.peg
   KEGG R02142; MetaNetX MNXR105243

13. Xanthine phosphoribosyltransferase, reversible (XPPTr), EC 2.4.2.22, 2.4.2.8
   Diphosphate + Xanthosine 5-phosphate ⇌ 5-Phospho-alpha-D-ribose 1-diphosphate + Xanthine  (cytosol)
   Genes: (hpt or B440_RS00140) or (B440_RS02125 or xpt)
   MetaNetX MNXR70076

Genes: B440_RS07550, B440_RS07545, WP_002502130.1, B440_RS08120, EQW00_RS08235, B440_RS07510, hutG, WP_002440540.1, B440_RS00750, WP_002440546.1, B440_RS00760, 1220510.3.1847.peg, hpt, B440_RS00140, B440_RS02125, xpt